Phosphonate and phosphinate metabolism - Burkholderia cepacia ATCC 25416
KEGG pathway bcep00440
Organism: Burkholderia cepacia ATCC 25416 (Prokaryotes > Bacteria > Betaproteobacteria > Burkholderia)
The steps and any description are KEGG's general ones. This genome's genes are matched to them by orthology.
Class: Metabolism > Metabolism of other amino acids

Reactions
* Phosphoenolpyruvate <=> 3-Phosphonopyruvate (R00661, EC 5.4.2.9). Catalysed by phosphoenolpyruvate phosphomutase: APZ15_18450.
* 3-Phosphonopyruvate => Phosphonoacetaldehyde. 3-Phosphonopyruvate <=> Phosphonoacetaldehyde + CO2 (R04053, EC 4.1.1.82). Catalysed by phosphonopyruvate decarboxylase: APZ15_18455.
* Phosphonoacetaldehyde => Phosphonoacetate. Phosphonoacetaldehyde + NAD+ + H2O <=> Phosphonoacetate + NADH + H+ (R04251, EC 1.2.1.-). Catalysed by phosphonoacetaldehyde dehydrogenase: APZ15_03715, APZ15_18795, APZ15_23020.
* Phosphonoacetate => Acetate. Phosphonoacetate + H2O <=> Acetate + Orthophosphate (R00318, EC 3.11.1.2). Catalysed by phosphonoacetate hydrolase: APZ15_03720, APZ15_23025.
* 2-Aminoethylphosphonate => Phosphonoacetaldehyde. 2-Aminoethylphosphonate + Pyruvate <=> Phosphonoacetaldehyde + L-Alanine (R04152, EC 2.6.1.37). Catalysed by 2-aminoethylphosphonate-pyruvate transaminase: APZ15_18460, APZ15_23050.
* N-Monomethyl-2-aminoethylphosphonate => Phosphonoacetaldehyde. N-Monomethyl-2-aminoethylphosphonate + Oxygen + H2O <=> Phosphonoacetaldehyde + Methylamine + Hydrogen peroxide (R13384, EC 1.5.3.27). Catalysed by 2-(methylaminoethyl)phosphonate oxidase: APZ15_32595.
* 2-Aminoethylphosphonate => Phosphonoacetaldehyde. 2-Aminoethylphosphonate + Oxygen + H2O <=> Phosphonoacetaldehyde + Ammonia + Hydrogen peroxide (R13389, EC 1.5.3.27). Catalysed by 2-(methylaminoethyl)phosphonate oxidase: APZ15_32595.
